Fluorobenzoate degradation - Mycobacterium tuberculosis Erdman = ATCC 35801
KEGG pathway mtn00364
Organism: Mycobacterium tuberculosis Erdman = ATCC 35801 (Prokaryotes > Bacteria > Actinomycetota > Mycobacterium)
Projected from a reference pathway through KEGG orthologs, so not all of it need apply to this organism.
Class: Metabolism > Xenobiotics biodegradation and metabolism

[Reactions]
- 5-Fluoromuconolactone => 2-Maleylacetate. 5-Fluoromuconolactone + H2O <=> 2-Maleylacetate + Hydrofluoric acid (R08120, EC 3.1.1.45). Catalysed by carboxymethylenebutenolidase: ERDMAN_2267, ERDMAN_3030.
- 4-Fluoromuconolactone => 2-Maleylacetate. 4-Fluoromuconolactone + H2O <=> 2-Maleylacetate + Hydrofluoric acid (R08121, EC 3.1.1.45). Catalysed by carboxymethylenebutenolidase: ERDMAN_2267, ERDMAN_3030.
